Pathway: Lysine degradation - Bacillus thuringiensis YBT-1518
KEGG pathway bthu00310
Organism: Bacillus thuringiensis YBT-1518 (Prokaryotes > Bacteria > Bacilli > Bacillus)
Derived from the reference map by orthology, which does not show that the pathway is active here.
Class: Metabolism > Amino acid metabolism

[Reactions]
* 5-Aminopentanoate <=> 5-Oxopentanoate. 5-Aminopentanoate + 2-Oxoglutarate <=> 5-Oxopentanoate + L-Glutamate (R02274, EC 2.6.1.48). Catalysed by 4-aminobutyrate aminotransferase / (S)-3-amino-2-methylpropionate transaminase / 5-aminovalerate transaminase: YBT1518_01795.
* 5-Oxopentanoate <=> Glutarate. 5-Oxopentanoate + NAD+ + H2O <=> Glutarate + NADH + H+ (R02401, EC 1.2.1.20). Catalysed by succinate-semialdehyde dehydrogenase / glutarate-semialdehyde dehydrogenase: YBT1518_01805.
* Acetoacetyl-CoA => Acetyl-CoA. 2 Acetyl-CoA <=> CoA + Acetoacetyl-CoA (R00238, EC 2.3.1.9). Catalysed by acetyl-CoA C-acetyltransferase: YBT1518_19895, YBT1518_22295, YBT1518_30060.
* L-Lysine <=> D-Lysine (R00460, EC 5.1.1.10). Catalysed by amino-acid racemase: YBT1518_12120.
* [Dihydrolipoyllysine-residue succinyltransferase] S-glutaryldihydrolipoyllysine => Glutaryl-CoA. Glutaryl-CoA + Enzyme N6-(dihydrolipoyl)lysine <=> CoA + [Dihydrolipoyllysine-residue succinyltransferase] S-glutaryldihydrolipoyllysine (R02571, EC 2.3.1.61). Catalysed by 2-oxoglutarate dehydrogenase E2 component (dihydrolipoamide succinyltransferase): YBT1518_07325.
* Enzyme N6-(dihydrolipoyl)lysine => Enzyme N6-(lipoyl)lysine. Enzyme N6-(dihydrolipoyl)lysine + NAD+ <=> Enzyme N6-(lipoyl)lysine + NADH + H+ (R07618, EC 1.8.1.4). Catalysed by dihydrolipoyl dehydrogenase: acoL (YBT1518_15300), YBT1518_23005, YBT1518_22020.
* L-Lysine <=> (3S)-3,6-Diaminohexanoate (R00461, EC 5.4.3.2). Catalysed by lysine 2,3-aminomutase: YBT1518_12490.
* Acetoacetate + Butanoyl-CoA => Acetoacetyl-CoA. Butanoyl-CoA + Acetoacetate <=> Butanoic acid + Acetoacetyl-CoA (R01365, EC 2.8.3.9). Catalysed by acetate CoA/acetoacetate CoA-transferase alpha subunit: YBT1518_12465; acetate CoA/acetoacetate CoA-transferase beta subunit: YBT1518_12470.
* D-Lysine <=> 6-Amino-2-oxohexanoate. D-Lysine + 2-Oxo acid <=> 6-Amino-2-oxohexanoate + D-Amino acid (R02851, EC 2.6.1.21). Catalysed by D-alanine transaminase: YBT1518_12280, YBT1518_29455.
* 4-Trimethylammoniobutanal => 4-Trimethylammoniobutanoate. 4-Trimethylammoniobutanal + NAD+ + H2O <=> 4-Trimethylammoniobutanoate + NADH + H+ (R03283, EC 1.2.1.3). Catalysed by aldehyde dehydrogenase (NAD+): YBT1518_07440, YBT1518_15615, YBT1518_19495.
